Bacterial secretion system - Serratia sp. B1
KEGG pathway serb03070
Organism: Serratia sp. B1 (Prokaryotes > Bacteria > Enterobacteria > Serratia)
The steps and any description are KEGG's general ones. This genome's genes are matched to them by orthology.
Only part of this genome's gene assignments is listed here.
Class: Environmental Information Processing > Membrane transport

Gram-negative bacteria secrete a wide range of proteins whose functions include biogenesis of organelles, such as pilli and flagella, nutrient acquisition, virulence, and efflux of drugs and other toxins. Six distinct secretion systems have been shown to mediate protein export through the inner and outer membranes of Gram-negative bacteria. These pathways are highly conserved throughout the Gram-negative bacterial species. In Gram-positive bacteria, secreted proteins are commonly translocated across the single membrane by the Sec pathway or the two-arginine (Tat) pathway.

Genes:
* QEP77_17720: type II secretion system protein N [K02452]
* gspD (QEP77_17715): (GenBank) type II secretion system secretin GspD [K02453]
* gspE (QEP77_17710): (GenBank) type II secretion system ATPase GspE [K02454; EC 7.4.2.8]
* gspG (QEP77_17700): (GenBank) type II secretion system major pseudopilin GspG [K02456]
* gspI (QEP77_17695): (GenBank) type II secretion system minor pseudopilin GspI [K02458]
* gspJ (QEP77_17690): (GenBank) type II secretion system minor pseudopilin GspJ [K02459]
* QEP77_17680: type II secretion system protein GspK [K02460]
* QEP77_17670: hypothetical protein [K02461]
* gspM (QEP77_17665): (GenBank) type II secretion system protein GspM [K02462]
* QEP77_17655: A24 family peptidase [K02464; EC 3.4.23.43, 2.1.1.-]
* gspS (QEP77_06960): (GenBank) type II secretion system pilot lipoprotein GspS [K02465]
* gspS (QEP77_17650): (GenBank) type II secretion system pilot lipoprotein GspS [K02465]
* secB (QEP77_23545): (GenBank) protein-export chaperone SecB [K03071]
* secD (QEP77_17970): (GenBank) protein translocase subunit SecD [K03072]
* secE (QEP77_21805): (GenBank) preprotein translocase subunit SecE [K03073]
* secF (QEP77_17965): (GenBank) protein translocase subunit SecF [K03074]
* secG (QEP77_20980): (GenBank) preprotein translocase subunit SecG [K03075]
* secY (QEP77_24960): (GenBank) preprotein translocase subunit SecY [K03076]
* ffh (QEP77_18910): (GenBank) signal recognition particle protein [K03106; EC 3.6.5.4]
* ftsY (QEP77_22115): (GenBank) signal recognition particle-docking protein FtsY [K03110]
* tatA (QEP77_21960): (GenBank) Sec-independent protein translocase subunit TatA [K03116]
* tatB (QEP77_21955): (GenBank) Sec-independent protein translocase protein TatB [K03117]
* tatC (QEP77_21950): (GenBank) Sec-independent protein translocase subunit TatC [K03118]
* yajC (QEP77_17975): (GenBank) preprotein translocase subunit YajC [K03210]
* yidC (QEP77_22980): (GenBank) membrane protein insertase YidC [K03217]
* tatA (QEP77_16790): (GenBank) Sec-independent protein translocase subunit TatA [K03425]
* QEP77_25190: ShlB/FhaC/HecB family hemolysin secretion/activation protein [K11017]
* tssM (QEP77_07590): (GenBank) type VI secretion system membrane subunit TssM [K11891]
* QEP77_07595: DotU family type VI secretion system protein [K11892]
* QEP77_06785: Hcp family type VI secretion system effector [K11903]
* QEP77_07565: type VI secretion system tube protein Hcp [K11903]
* vgrG (QEP77_06810): (GenBank) type VI secretion system tip protein VgrG [K11904]
* tssI (QEP77_07480): (GenBank) type VI secretion system tip protein TssI/VgrG [K11904]
* tssI (QEP77_07640): (GenBank) type VI secretion system tip protein TssI/VgrG [K11904]
* QEP77_06835: type VI secretion lipoprotein TssJ [K11906]
* tssJ (QEP77_07605): (GenBank) type VI secretion system lipoprotein TssJ [K11906]
* hasF (QEP77_01300): (GenBank) multidrug efflux transporter outer membrane subunit HasF [K12340]
